Pathway: Metabolic pathways - Pseudomonas ogarae F113 (part 8 of 11)
KEGG pathway pfe01100
Organism: Pseudomonas ogarae F113 (Prokaryotes > Bacteria > other Gammaproteobacteria > Pseudomonas)
The steps and any description are KEGG's general ones. This genome's genes are matched to them by orthology.

[Further reactions]
* 2-Oxoglutarate <=> L-Glutamate. L-Glutamate + NAD+ + H2O <=> 2-Oxoglutarate + Ammonia + NADH + H+ (R00243, EC 1.4.1.2). Catalysed by glutamate dehydrogenase: gdhB (PSF113_3681).
* Glyoxylate <=> 2-Hydroxy-3-oxopropanoate. 2 Glyoxylate <=> 2-Hydroxy-3-oxopropanoate + CO2 (R00013, EC 4.1.1.47). Catalysed by tartronate-semialdehyde synthase: gcl (PSF113_4255).
* Glyoxylate <=> Glycolate. Glycolate + NADP+ <=> Glyoxylate + NADPH + H+ (R00465, EC 1.1.1.79). Catalysed by glyoxylate/hydroxypyruvate/2-ketogluconate reductase: PSF113_4842; glyoxylate/hydroxypyruvate reductase: PSF113_2250.
* (4R)-4-Hydroxy-2-oxoglutarate <=> L-erythro-4-Hydroxyglutamate. L-erythro-4-Hydroxyglutamate + 2-Oxoglutarate <=> (4R)-4-Hydroxy-2-oxoglutarate + L-Glutamate (R05052, EC 2.6.1.1). Catalysed by aspartate aminotransferase: PSF113_1527.
* L-erythro-4-Hydroxyglutamate <=> L-1-Pyrroline-3-hydroxy-5-carboxylate. L-1-Pyrroline-3-hydroxy-5-carboxylate + NAD+ + 2 H2O <=> L-erythro-4-Hydroxyglutamate + NADH + H+ (R04444, EC 1.2.1.88). Catalysed by RHH-type transcriptional regulator, proline utilization regulon repressor / proline dehydrogenase / delta 1-pyrroline-5-carboxylate dehydrogenase: PSF113_0492.
* L-erythro-4-Hydroxyglutamate <=> L-1-Pyrroline-3-hydroxy-5-carboxylate. L-1-Pyrroline-3-hydroxy-5-carboxylate + NADP+ + 2 H2O <=> L-erythro-4-Hydroxyglutamate + NADPH + H+ (R04445, EC 1.2.1.88). Catalysed by RHH-type transcriptional regulator, proline utilization regulon repressor / proline dehydrogenase / delta 1-pyrroline-5-carboxylate dehydrogenase: PSF113_0492.
* L-erythro-4-Hydroxyglutamate <=> L-4-Hydroxyglutamate semialdehyde. L-erythro-4-Hydroxyglutamate + NADH + H+ <=> L-4-Hydroxyglutamate semialdehyde + NAD+ + H2O (R05051, EC 1.2.1.88). Catalysed by RHH-type transcriptional regulator, proline utilization regulon repressor / proline dehydrogenase / delta 1-pyrroline-5-carboxylate dehydrogenase: PSF113_0492.
* Glyoxylate <=> Glycolate. Glycolate + Acceptor <=> Glyoxylate + Reduced acceptor (R00476, EC 1.1.99.14). Catalysed by glycolate dehydrogenase FAD-linked subunit: glcD; glycolate dehydrogenase FAD-binding subunit: glcE; glycolate dehydrogenase iron-sulfur subunit: glcF.
* Pyridoxine <=> Pyridoxine phosphate. ATP + Pyridoxine <=> ADP + Pyridoxine phosphate (R01909, EC 2.7.1.35). Catalysed by pyridoxine kinase: pdxY (PSF113_5860).
* Hydroxypyruvate <=> 2-Hydroxy-3-oxopropanoate (R01394, EC 5.3.1.22). Catalysed by hydroxypyruvate isomerase: PSF113_4256.
* Glycine <=> L-Threonine. L-Threonine <=> Glycine + Acetaldehyde (R00751, EC 4.1.2.48). Catalysed by threonine aldolase: PSF113_4481, ltaA (PSF113_5437).
* Glycine <=> Hydrogen cyanide. Glycine + 2 Acceptor <=> Hydrogen cyanide + CO2 + 2 Reduced acceptor (R05704, EC 1.4.99.5). Catalysed by hydrogen cyanide synthase HcnA: hcnA (PSF113_2367); hydrogen cyanide synthase HcnB: hcnB (PSF113_2368); hydrogen cyanide synthase HcnC: hcnC (PSF113_2369).
* Ammonia <=> Hydroxylamine. Ammonia + NAD+ + H2O <=> Hydroxylamine + NADH + H+ (R00143, EC 1.7.99.1). Catalysed by nitrite reductase (NO-forming) / hydroxylamine reductase: nirS.
* Ammonia <=> Carbamoyl phosphate. ATP + Ammonia + HCO3- <=> ADP + Carbamoyl phosphate + H2O (R00150, EC 2.7.2.2). Catalysed by carbamate kinase: PSF113_1266.
* alpha-Aminopropiononitrile <=> Alanine. alpha-Aminopropiononitrile + 2 H2O <=> Alanine + Ammonia (R03542, EC 3.5.5.1). Catalysed by nitrilase: PSF113_2665.
* gamma-Amino-gamma-cyanobutanoate <=> Glutamate. gamma-Amino-gamma-cyanobutanoate + 2 H2O <=> Glutamate + Ammonia (R01887, EC 3.5.5.1). Catalysed by nitrilase: PSF113_2665.
* L-Aspartate <=> D-Aspartate (R00491, EC 5.1.1.13). Catalysed by aspartate racemase: PSF113_3947.
* Oxaloacetate <=> Pyruvate. Oxaloacetate <=> Pyruvate + CO2 (R00217, EC 4.1.1.112). Catalysed by oxaloacetate decarboxylase: PSF113_3877.
* Acetate <=> Acetyl adenylate. ATP + Acetate <=> Diphosphate + Acetyl adenylate (R00316, EC 6.2.1.1). Catalysed by acetyl-CoA synthetase: PSF113_2849, acsA, ascA2.
* Acetyl adenylate <=> Acetyl-CoA. Acetyl adenylate + CoA <=> AMP + Acetyl-CoA (R00236, EC 6.2.1.1). Catalysed by acetyl-CoA synthetase: PSF113_2849, acsA, ascA2.
* Acetaldehyde <=> Acetate. Acetaldehyde + NAD+ + H2O <=> Acetate + NADH + H+ (R00710, EC 1.2.1.3). Catalysed by aldehyde dehydrogenase (NAD+): PSF113_2092, PSF113_2231, PSF113_2572, pnpD.
* Acetaldehyde <=> Acetate. Acetaldehyde + NADP+ + H2O <=> Acetate + NADPH + H+ (R00711, EC 1.2.1.-). Catalysed by aldehyde dehydrogenase: exaC (PSF113_2975), exaC2 (PSF113_5175).
* Pyruvate <=> Acetyl-CoA. Pyruvate + CoA + NAD+ <=> Acetyl-CoA + CO2 + NADH + H+ (R00209, EC 1.2.1.104). Catalysed by pyruvate dehydrogenase E1 component: aceE (PSF113_0502), PSF113_3502; dihydrolipoyl dehydrogenase: PSF113_2343, PSF113_4238, lpd3; pyruvate dehydrogenase E2 component (dihydrolipoyllysine-residue acetyltransferase): PSF113_0501, PSF113_3716.
* Pyruvate <=> (R)-Lactate. (R)-Lactate + Acceptor <=> Pyruvate + Reduced acceptor (R00297, EC 1.1.99.6). Catalysed by D-lactate dehydrogenase: PSF113_0839.
* Pyruvate <=> (R)-Lactate. (R)-Lactate + NAD+ <=> Pyruvate + NADH + H+ (R00704, EC 1.1.1.28). Catalysed by D-lactate dehydrogenase: PSF113_4429.
* Pyruvate <=> L-Cysteine. L-Cysteine + H2O <=> Hydrogen sulfide + Pyruvate + Ammonia (R00782, EC 4.4.1.13, 4.4.1.28). Catalysed by cysteine-S-conjugate beta-lyase: PSF113_2926; L-cysteine desulfidase: PSF113_1244.
* L-Cystine <=> Thiocysteine. L-Cystine + H2O <=> Pyruvate + Ammonia + Thiocysteine (R02408, EC 4.4.1.13). Catalysed by cysteine-S-conjugate beta-lyase: PSF113_2926.
* L-Cysteate <=> 3-Sulfopyruvate. L-Cysteate + 2-Oxoglutarate <=> 3-Sulfopyruvate + L-Glutamate (R02433, EC 2.6.1.1). Catalysed by aspartate aminotransferase: PSF113_1527.
* D-Alanine <=> D-Alanyl-D-alanine. ATP + 2 D-Alanine <=> ADP + Orthophosphate + D-Alanyl-D-alanine (R01150, EC 6.3.2.4). Catalysed by D-alanine-D-alanine ligase: PSF113_4781.
* Pyruvate <=> Mercaptopyruvate. Mercaptopyruvate + Thioredoxin <=> Hydrogen sulfide + Pyruvate + Thioredoxin disulfide (R03105, EC 2.8.1.2). Catalysed by thiosulfate/3-mercaptopyruvate sulfurtransferase: PSF113_0550, PSF113_5563.
* D-Cysteine <=> Pyruvate. D-Cysteine + H2O <=> Hydrogen sulfide + Ammonia + Pyruvate (R01874, EC 4.4.1.15). Catalysed by D-cysteine desulfhydrase: dcyD (PSF113_0270).
* Pyruvate <=> Acetate. Pyruvate + Ubiquinone + H2O <=> Acetate + Ubiquinol + CO2 (R03145, EC 1.2.5.1). Catalysed by pyruvate dehydrogenase (quinone): PSF113_3705.
* 3-Sulfinylpyruvate <=> 3-Sulfino-L-alanine. 3-Sulfino-L-alanine + 2-Oxoglutarate <=> 3-Sulfinylpyruvate + L-Glutamate (R02619, EC 2.6.1.1). Catalysed by aspartate aminotransferase: PSF113_1527.
* L-Cysteine + [Enzyme]-cysteine <=> [Enzyme]-S-sulfanylcysteine. [Enzyme]-cysteine + L-Cysteine <=> [Enzyme]-S-sulfanylcysteine + L-Alanine (R07460, EC 2.8.1.7). Catalysed by cysteine desulfurase: iscS (PSF113_1012), PSF113_1809.
* Mercaptopyruvate <=> L-Cysteine. L-Cysteine + 2-Oxoglutarate <=> Mercaptopyruvate + Glutamate (R00896, EC 2.6.1.1). Catalysed by aspartate aminotransferase: PSF113_1527.
* Phosphoenolpyruvate <=> Pyruvate. Nucleoside triphosphate + Pyruvate <=> NDP + Phosphoenolpyruvate (R02320, EC 2.7.1.40). Catalysed by pyruvate kinase: PSF113_4259, PSF113_4655.
* Oxaloacetate <=> L-Aspartate. L-Aspartate + H2O + Oxygen <=> Oxaloacetate + Ammonia + Hydrogen peroxide (R00357, EC 1.4.3.16). Catalysed by L-aspartate oxidase: nadB.
* Glyoxylate <=> Glycolate. Glycolate + NAD+ <=> Glyoxylate + NADH + H+ (R00717, EC 1.1.1.29). Catalysed by glycerate dehydrogenase: PSF113_0962.
* 2-Oxoglutarate <=> Succinyl-CoA. 2-Oxoglutarate + CoA + NAD+ <=> Succinyl-CoA + CO2 + NADH + H+ (R08549, EC 1.2.1.105). Catalysed by 2-oxoglutarate dehydrogenase E1 component: sucA; dihydrolipoyl dehydrogenase: PSF113_2343, PSF113_4238, lpd3; 2-oxoglutarate dehydrogenase E2 component (dihydrolipoamide succinyltransferase): PSF113_4239.
* D-Glutamate <=> D-Glutamine. D-Glutamine + H2O <=> D-Glutamate + Ammonia (R01579, EC 3.5.1.2). Catalysed by glutaminase: PSF113_3216.
* 5'-Methylthioadenosine <=> 5'-S-Methyl-5'-thioinosine. 5'-Methylthioadenosine + H2O <=> 5'-S-Methyl-5'-thioinosine + Ammonia (R09660, EC 3.5.4.31). Catalysed by 5-methylthioadenosine/S-adenosylhomocysteine deaminase: PSF113_1634.
* Succinate semialdehyde <=> 2,4-Dihydroxyhept-2-enedioate. Succinate semialdehyde + Pyruvate <=> 2,4-Dihydroxyhept-2-enedioate (R01647, EC 4.1.2.52). Catalysed by 4-hydroxy-2-oxoheptanedioate aldolase: PSF113_2544, PSF113_2813.
* 2-Methylpropanoyl-CoA <=> 2-Methylprop-2-enoyl-CoA. 2-Methylpropanoyl-CoA + Acceptor <=> 2-Methylprop-2-enoyl-CoA + Reduced acceptor (R02661, EC 1.3.8.1, 1.3.8.7). Catalysed by butyryl-CoA dehydrogenase: PSF113_2852; acyl-CoA dehydrogenase: pdtO, PSF113_3410, PSF113_3878.
* 2-Methylprop-2-enoyl-CoA <=> (S)-3-Hydroxyisobutyryl-CoA. 2-Methylprop-2-enoyl-CoA + H2O <=> (S)-3-Hydroxyisobutyryl-CoA (R04224, EC 4.2.1.17). Catalysed by enoyl-CoA hydratase: PSF113_2853; 3-hydroxyacyl-CoA dehydrogenase / enoyl-CoA hydratase / 3-hydroxybutyryl-CoA epimerase: PSF113_4100; 3-hydroxyacyl-CoA dehydrogenase / enoyl-CoA hydratase / 3-hydroxybutyryl-CoA epimerase / enoyl-CoA isomerase: faoA.
* (S)-3-Hydroxyisobutyrate <=> (S)-Methylmalonate semialdehyde. (S)-3-Hydroxyisobutyrate + NAD+ <=> (S)-Methylmalonate semialdehyde + NADH + H+ (R05066, EC 1.1.1.31). Catalysed by 3-hydroxyisobutyrate dehydrogenase: PSF113_0719.
* (S)-Methylmalonate semialdehyde <=> Propanoyl-CoA. (S)-Methylmalonate semialdehyde + CoA + NAD+ <=> Propanoyl-CoA + CO2 + NADH + H+ (R00935, EC 1.2.1.27). Catalysed by malonate-semialdehyde dehydrogenase (acetylating) / methylmalonate-semialdehyde dehydrogenase: PSF113_0705, PSF113_0718, PSF113_2375.
* (S)-Methylmalonate semialdehyde <=> Methylmalonate. (S)-Methylmalonate semialdehyde + NAD+ + H2O <=> Methylmalonate + NADH + H+ (R03869, EC 1.2.1.3). Catalysed by aldehyde dehydrogenase (NAD+): PSF113_2092, PSF113_2231, PSF113_2572, pnpD.
* (S)-Methylmalonate semialdehyde <=> L-3-Aminoisobutanoate. L-Alanine + (S)-Methylmalonate semialdehyde <=> Pyruvate + L-3-Aminoisobutanoate (R04187, EC 2.6.1.18). Catalysed by beta-alanine--pyruvate transaminase: PSF113_0704.
* (S)-Methylmalonate semialdehyde <=> L-3-Aminoisobutanoate. L-3-Aminoisobutanoate + 2-Oxoglutarate <=> (S)-Methylmalonate semialdehyde + L-Glutamate (R04188, EC 2.6.1.22). Catalysed by 4-aminobutyrate aminotransferase / (S)-3-amino-2-methylpropionate transaminase / 5-aminovalerate transaminase: PSF113_2251.
* 2-Methylpropanoyl-CoA <=> [Dihydrolipoyllysine-residue (2-methylpropanoyl)transferase] S-(2-methylpropanoyl)dihydrolipoyllysine. 2-Methylpropanoyl-CoA + Enzyme N6-(dihydrolipoyl)lysine <=> CoA + [Dihydrolipoyllysine-residue (2-methylpropanoyl)transferase] S-(2-methylpropanoyl)dihydrolipoyllysine (R02662, EC 2.3.1.168). Catalysed by 2-oxoisovalerate dehydrogenase E2 component (dihydrolipoyl transacylase): PSF113_2344.
* D-Phenylalanine <=> Phenylpyruvate. D-Phenylalanine + H2O + Quinone <=> Phenylpyruvate + Ammonia + Hydroquinone (R01374, EC 1.4.5.1). Catalysed by D-amino-acid dehydrogenase: PSF113_0817, dadA (PSF113_5746).
* Phenylpyruvate <=> 2-Hydroxyphenylacetate. Phenylpyruvate + Oxygen <=> 2-Hydroxyphenylacetate + CO2 (R01372, EC 1.13.11.27). Catalysed by 4-hydroxyphenylpyruvate dioxygenase: PSF113_2322.
* 2-Phenylacetamide <=> Phenylacetic acid. 2-Phenylacetamide + H2O <=> Phenylacetic acid + Ammonia (R02540, EC 3.5.1.4). Catalysed by amidase: amiE (PSF113_2053), ooh (PSF113_2867), PSF113_3079, PSF113_3825.
* Phenylacetic acid <=> Phenylacetaldehyde. Phenylacetaldehyde + NAD+ + H2O <=> Phenylacetic acid + NADH + H+ (R02536, EC 1.2.1.39). Catalysed by phenylacetaldehyde dehydrogenase: PSF113_2529, PSF113_2741.
* Benzene-1,2,4-triol <=> 2-Maleylacetate. Benzene-1,2,4-triol + Oxygen <=> 2-Maleylacetate (R03891, EC 1.13.11.37). Catalysed by hydroxyquinol 1,2-dioxygenase: pcpA (PSF113_2031), PSF113_2035, dio1 (PSF113_3444).
* Benzene-1,2,4-triol <=> 3-Hydroxy-cis,cis-muconate. Benzene-1,2,4-triol + Oxygen <=> 3-Hydroxy-cis,cis-muconate (R04061, EC 1.13.11.37). Catalysed by hydroxyquinol 1,2-dioxygenase: pcpA, PSF113_2035, dio1.
* L-Phenylalanine <=> N-Acetyl-L-phenylalanine. Acetyl-CoA + L-Phenylalanine <=> CoA + N-Acetyl-L-phenylalanine (R00693, EC 2.3.1.53). Catalysed by L-phenylalanine/L-methionine N-acetyltransferase: PSF113_2632.
* L-Phenylalanine <=> 2-Phenylacetamide. L-Phenylalanine + Oxygen <=> 2-Phenylacetamide + CO2 (R00698, EC 1.11.1.21). Catalysed by catalase-peroxidase: hpi (PSF113_0783).
* L-Phenylalanine <=> L-Tyrosine. Tetrahydrobiopterin + L-Phenylalanine + Oxygen <=> Dihydrobiopterin + L-Tyrosine + H2O (R01795, EC 1.14.16.1). Catalysed by phenylalanine-4-hydroxylase: phhA (PSF113_1529).
* 4-Hydroxyphenylglyoxylate <=> L-4-Hydroxyphenylglycine. 4-Hydroxyphenylglyoxylate + L-Tyrosine <=> L-4-Hydroxyphenylglycine + 3-(4-Hydroxyphenyl)pyruvate (R06626, EC 2.6.1.103). Catalysed by (S)-3,5-dihydroxyphenylglycine transaminase: PSF113_4198.
* 4-Hydroxyphenylacetaldehyde <=> 4-Hydroxyphenylacetate. 4-Hydroxyphenylacetaldehyde + NAD+ + H2O <=> 4-Hydroxyphenylacetate + NADH + H+ (R02695, EC 1.2.1.39). Catalysed by phenylacetaldehyde dehydrogenase: PSF113_2529, PSF113_2741.
* 4-Hydroxyphenylacetate <=> 3,4-Dihydroxyphenylacetate. 4-Hydroxyphenylacetate + Oxygen + NADH + H+ <=> 3,4-Dihydroxyphenylacetate + NAD+ + H2O (R02698, EC 1.14.14.9). Catalysed by 4-hydroxyphenylacetate 3-hydroxylase, reductase component: PSF113_2542; 4-hydroxyphenylacetate 3-monooxygenase: PSF113_2541.
* Mandelonitrile <=> Prunasin. Prunasin + H2O <=> Mandelonitrile + D-Glucose (R02558, EC 3.2.1.21). Catalysed by beta-glucosidase: PSF113_1364, PSF113_4687.
* Prunasin <=> Amygdalin. Prunasin + D-Glucose <=> Amygdalin + H2O (R02985, EC 3.2.1.21). Catalysed by beta-glucosidase: PSF113_1364, PSF113_4687.
* Quercetin <=> Isoquercitrin. Isoquercitrin + H2O <=> Quercetin + beta-D-Glucose (R13065, EC 3.2.1.21). Catalysed by beta-glucosidase: PSF113_1364, PSF113_4687.
* Feruloyl-CoA <=> 4-Hydroxy-3-methoxyphenyl-beta-hydroxypropanoyl-CoA. Feruloyl-CoA + H2O <=> 4-Hydroxy-3-methoxyphenyl-beta-hydroxypropanoyl-CoA (R05772, EC 4.1.2.61). Catalysed by feruloyl-CoA hydratase/lyase: PSF113_2659.
* 4-Hydroxy-3-methoxyphenyl-beta-hydroxypropanoyl-CoA <=> 4-Hydroxy-3-methoxy-benzaldehyde. 4-Hydroxy-3-methoxyphenyl-beta-hydroxypropanoyl-CoA <=> 4-Hydroxy-3-methoxy-benzaldehyde + Acetyl-CoA (R05773, EC 4.1.2.61). Catalysed by feruloyl-CoA hydratase/lyase: PSF113_2659.
* 4-Hydroxy-3-methoxy-benzaldehyde <=> Vanillate. 4-Hydroxy-3-methoxy-benzaldehyde + NAD+ + H2O <=> Vanillate + NADH + H+ (R05699, EC 1.2.1.67). Catalysed by vanillin dehydrogenase: vdh (PSF113_2660).
* Ferulate <=> Feruloyl-CoA. Ferulate + CoA + ATP <=> Feruloyl-CoA + Products of ATP breakdown (R05744, EC 6.2.1.34). Catalysed by trans-feruloyl-CoA synthase: PSF113_2661.
* 4-Coumaryl alcohol <=> p-Hydroxyphenyl lignin (R04007, EC 1.11.1.21). Catalysed by catalase-peroxidase: hpi.
* Coniferyl alcohol <=> Guaiacyl lignin (R02596, EC 1.11.1.21). Catalysed by catalase-peroxidase: hpi.
* Sinapyl alcohol <=> Syringyl lignin (R03919, EC 1.11.1.21). Catalysed by catalase-peroxidase: hpi.
* Itaconate <=> Itaconyl-CoA. ATP + Itaconate + CoA <=> ADP + Orthophosphate + Itaconyl-CoA (R02404, EC 6.2.1.5). Catalysed by succinyl-CoA synthetase alpha subunit: sucD; succinyl-CoA synthetase beta subunit: sucC.
* 2-Deoxy-5-keto-D-gluconic acid 6-phosphate <=> 2-Deoxy-5-keto-D-gluconic acid. 2-Deoxy-5-keto-D-gluconic acid + ATP <=> 2-Deoxy-5-keto-D-gluconic acid 6-phosphate + ADP (R05661, EC 2.7.1.92). Catalysed by 5-dehydro-2-deoxygluconokinase: PSF113_2372.
* GTP <=> GMP. GTP + H2O <=> GMP + Diphosphate (R00426, EC 3.6.1.9). Catalysed by nucleoside triphosphate diphosphatase: mazG.
* GTP <=> Guanosine 3'-diphosphate 5'-triphosphate. ATP + GTP <=> AMP + Guanosine 3'-diphosphate 5'-triphosphate (R00429, EC 2.7.6.5). Catalysed by GTP pyrophosphokinase: relA (PSF113_4425); GTP diphosphokinase / guanosine-3',5'-bis(diphosphate) 3'-diphosphatase: spoT (PSF113_5772).
* Guanosine 3'-diphosphate 5'-triphosphate <=> Guanosine 3',5'-bis(diphosphate). Guanosine 3'-diphosphate 5'-triphosphate + H2O <=> Guanosine 3',5'-bis(diphosphate) + Orthophosphate (R03409, EC 3.6.1.11, 3.6.1.40). Catalysed by exopolyphosphatase / guanosine-5'-triphosphate,3'-diphosphate pyrophosphatase: PSF113_3832, ppx (PSF113_5684).
* Guanosine 3',5'-bis(diphosphate) <=> GDP. Guanosine 3',5'-bis(diphosphate) + H2O <=> GDP + Diphosphate (R00336, EC 3.1.7.2). Catalysed by GTP diphosphokinase / guanosine-3',5'-bis(diphosphate) 3'-diphosphatase: spoT.
* GDP <=> GTP. GTP + Pyruvate <=> GDP + Phosphoenolpyruvate (R00430, EC 2.7.1.40). Catalysed by pyruvate kinase: PSF113_4259, PSF113_4655.
* GTP <=> 3',5'-Cyclic GMP. GTP <=> 3',5'-Cyclic GMP + Diphosphate (R00434, EC 4.6.1.1). Catalysed by adenylate cyclase, class 1: cyaA (PSF113_5712).
* Guanine <=> GMP. GMP + Diphosphate <=> Guanine + 5-Phospho-alpha-D-ribose 1-diphosphate (R01229, EC 2.4.2.22, 2.4.2.8). Catalysed by hypoxanthine phosphoribosyltransferase: PSF113_4911; xanthine phosphoribosyltransferase: xpt (PSF113_5740).
* Xanthine <=> Xanthosine 5'-phosphate. Xanthosine 5'-phosphate + Diphosphate <=> Xanthine + 5-Phospho-alpha-D-ribose 1-diphosphate (R02142, EC 2.4.2.22, 2.4.2.8). Catalysed by hypoxanthine phosphoribosyltransferase: PSF113_4911; xanthine phosphoribosyltransferase: xpt.
* Xanthosine 5'-phosphate <=> Xanthosine. Xanthosine 5'-phosphate + H2O <=> Xanthosine + Orthophosphate (R02719, EC 3.1.3.5). Catalysed by 5'-nucleotidase: PSF113_1690; 5'/3'-nucleotidase: surE.
* Xanthosine <=> Xanthine. Xanthosine + Orthophosphate <=> Xanthine + alpha-D-Ribose 1-phosphate (R02297, EC 2.4.2.1). Catalysed by purine/pyrimidine-nucleoside phosphorylase: PSF113_1740.
* dGTP <=> dGMP. dGTP + H2O <=> dGMP + Diphosphate (R01855, EC 3.6.1.-). Catalysed by XTP/dITP diphosphohydrolase: rdgB (PSF113_5547).
* dGTP <=> Deoxyguanosine. dGTP + H2O <=> Deoxyguanosine + Triphosphate (R01856, EC 3.1.5.1). Catalysed by dGTPase: PSF113_1720.
* Deoxyguanosine <=> dGMP. dGMP + H2O <=> Deoxyguanosine + Orthophosphate (R01968, EC 3.1.3.5, 3.1.3.89). Catalysed by 5'-nucleotidase: PSF113_1690; 5'/3'-nucleotidase: surE; 5'-nucleotidase: PSF113_4324.
* GTP <=> dGTP. GTP + Formate <=> dGTP + CO2 + H2O (R11633, EC 1.1.98.6). Catalysed by ribonucleoside-triphosphate reductase (formate): PSF113_3785.
* Dihydrofolate <=> Folate. Dihydrofolate + NAD+ <=> Folate + NADH + H+ (R02235, EC 1.5.1.3). Catalysed by dihydrofolate reductase: folA.
* Folate <=> Tetrahydrofolate. Tetrahydrofolate + 2 NAD+ <=> Folate + 2 NADH + 2 H+ (R00937, EC 1.5.1.3). Catalysed by dihydrofolate reductase: folA.
* Tetrahydrofolate <=> 10-Formyltetrahydrofolate. 10-Formyltetrahydrofolate + H2O <=> Formate + Tetrahydrofolate (R00944, EC 3.5.1.10). Catalysed by formyltetrahydrofolate deformylase: PSF113_3530, PSF113_3541, PSF113_4643, purU2 (PSF113_5430).
* Folinic acid <=> 5,10-Methenyltetrahydrofolate. ATP + Folinic acid + H+ <=> ADP + Orthophosphate + 5,10-Methenyltetrahydrofolate (R02301, EC 6.3.3.2). Catalysed by 5-formyltetrahydrofolate cyclo-ligase: PSF113_5664.
* Tetrahydrofolate <=> 10-Formyltetrahydrofolate. L-Methionyl-tRNA + 10-Formyltetrahydrofolate <=> Tetrahydrofolate + N-Formylmethionyl-tRNA (R03940, EC 2.1.2.9). Catalysed by methionyl-tRNA formyltransferase: fmt (PSF113_0074).
* Tetrahydrofolate <=> 5,10-Methenyltetrahydrofolate. 5'-Phosphoribosylglycinamide + 5,10-Methenyltetrahydrofolate + H2O <=> 5'-Phosphoribosyl-N-formylglycinamide + Tetrahydrofolate (R04326, EC 2.1.2.2). Catalysed by phosphoribosylglycinamide formyltransferase 1: purN.
* Folate <=> Tetrahydrofolate. Tetrahydrofolate + 2 NADP+ <=> Folate + 2 NADPH + 2 H+ (R00940, EC 1.5.1.3). Catalysed by dihydrofolate reductase: folA.
* Dihydrofolate <=> Folate. Dihydrofolate + NADP+ <=> Folate + NADPH + H+ (R02236, EC 1.5.1.3). Catalysed by dihydrofolate reductase: folA.
* Thiosulfate <=> Sulfite. Thiosulfate + Cyanide ion <=> Sulfite + Thiocyanate (R01931, EC 2.8.1.1). Catalysed by thiosulfate/3-mercaptopyruvate sulfurtransferase: PSF113_0550, PSF113_5563; thiosulfate sulfurtransferase: glpE (PSF113_5360).
* P1,P4-Bis(5'-adenosyl)tetraphosphate <=> ADP. P1,P4-Bis(5'-adenosyl)tetraphosphate + H2O <=> 2 ADP (R00125, EC 3.6.1.41). Catalysed by bis(5'-nucleosyl)-tetraphosphatase (symmetrical): apaH (PSF113_5359).
* AMP <=> Adenine. AMP + H2O <=> Adenine + D-Ribose 5-phosphate (R00182, EC 3.2.2.4). Catalysed by AMP nucleosidase: amn (PSF113_5131); pyrimidine/purine-5'-nucleotide nucleosidase: PSF113_2295.
* Adenosine <=> Adenine. Adenosine + Orthophosphate <=> Adenine + alpha-D-Ribose 1-phosphate (R01561, EC 2.4.2.1). Catalysed by purine-nucleoside/S-methyl-5'-thioadenosine phosphorylase / adenosine deaminase: PSF113_5023; purine/pyrimidine-nucleoside phosphorylase: PSF113_1740.
* AMP <=> Adenine. AMP + Diphosphate <=> Adenine + 5-Phospho-alpha-D-ribose 1-diphosphate (R00190, EC 2.4.2.7). Catalysed by adenine phosphoribosyltransferase: PSF113_4018.
* ATP <=> AMP. ATP + H2O <=> AMP + Diphosphate (R00087, EC 3.6.1.9). Catalysed by nucleoside triphosphate diphosphatase: mazG.
* ATP <=> 3',5'-Cyclic AMP. ATP <=> 3',5'-Cyclic AMP + Diphosphate (R00089, EC 4.6.1.1). Catalysed by adenylate cyclase, class 1: cyaA.
* 3',5'-Cyclic AMP <=> AMP. 3',5'-Cyclic AMP + H2O <=> AMP (R00191, EC 3.1.4.53). Catalysed by 3',5'-cyclic-AMP phosphodiesterase: PSF113_0536, PSF113_2918.
* dATP <=> dADP. dATP + Pyruvate <=> dADP + Phosphoenolpyruvate (R01138, EC 2.7.1.40). Catalysed by pyruvate kinase: PSF113_4259, PSF113_4655.
* dADP <=> dAMP. ATP + dAMP <=> ADP + dADP (R01547, EC 2.7.4.3). Catalysed by adenylate kinase: PSF113_1102.
* dAMP <=> Deoxyadenosine. dAMP + H2O <=> Deoxyadenosine + Orthophosphate (R02088, EC 3.1.3.5, 3.1.3.89). Catalysed by 5'-nucleotidase: PSF113_1690; 5'/3'-nucleotidase: surE; 5'-nucleotidase: PSF113_4324.
* ATP <=> dATP. ATP + Formate <=> dATP + CO2 + H2O (R11634, EC 1.1.98.6). Catalysed by ribonucleoside-triphosphate reductase (formate): PSF113_3785.
* Dimethyl sulfone <=> Methanesulfonic acid. Dimethyl sulfone + 2 Reduced FMN + 2 Oxygen <=> Methanesulfonic acid + Formaldehyde + 2 FMN + 2 H2O (R10203, EC 1.14.14.35). Catalysed by dimethylsulfone monooxygenase: PSF113_3026.
* Methanesulfonic acid <=> Sulfite. Methanesulfonic acid + Reduced FMN + Oxygen <=> FMN + Sulfite + H2O + Formaldehyde (R10206, EC 1.14.14.34, 1.14.14.5). Catalysed by FMN reductase: PSF113_3027, ssuE (PSF113_5634); alkanesulfonate monooxygenase: ssuD (PSF113_5632).
* L-Methionine <=> L-Methionine S-oxide. L-Methionine + Thioredoxin disulfide + H2O <=> L-Methionine S-oxide + Thioredoxin (R02025, EC 1.8.4.14). Catalysed by L-methionine (R)-S-oxide reductase: PSF113_1716.
* Cob(I)yrinate a,c diamide <=> Adenosyl cobyrinate a,c diamide. Cob(I)yrinate a,c diamide + ATP <=> Adenosyl cobyrinate a,c diamide + Triphosphate (R05220, EC 2.5.1.17). Catalysed by cob(I)alamin adenosyltransferase: pduO; cob(I)alamin adenosyltransferase: PSF113_4410.
* 1-(5'-Phosphoribosyl)-5-amino-4-imidazolecarboxamide <=> 5-Amino-4-imidazolecarboxyamide. 1-(5'-Phosphoribosyl)-5-amino-4-imidazolecarboxamide + Diphosphate <=> 5-Amino-4-imidazolecarboxyamide + 5-Phospho-alpha-D-ribose 1-diphosphate (R04378, EC 2.4.2.7). Catalysed by adenine phosphoribosyltransferase: PSF113_4018.
* Hypoxanthine <=> Adenine. Adenine + H2O <=> Hypoxanthine + Ammonia (R01244, EC 3.5.4.2). Catalysed by adenine deaminase: PSF113_0690.
* IMP <=> Hypoxanthine. IMP + Diphosphate <=> Hypoxanthine + 5-Phospho-alpha-D-ribose 1-diphosphate (R01132, EC 2.4.2.8). Catalysed by hypoxanthine phosphoribosyltransferase: PSF113_4911.
* Dimethylallyl diphosphate <=> tRNA containing 6-isopentenyladenosine. Dimethylallyl diphosphate + tRNA adenine <=> Diphosphate + tRNA containing 6-isopentenyladenosine (R01122, EC 2.5.1.75). Catalysed by tRNA dimethylallyltransferase: miaA (PSF113_0562).
* 3-Methyl-2-oxobutanoic acid <=> L-Valine. L-Valine + Pyruvate <=> 3-Methyl-2-oxobutanoic acid + L-Alanine (R01215, EC 2.6.1.66). Catalysed by alanine-synthesizing transaminase: PSF113_1710.
* 3-Methyl-2-oxobutanoic acid <=> L-Valine. L-Valine + H2O + NAD+ <=> 3-Methyl-2-oxobutanoic acid + Ammonia + NADH + H+ (R01434, EC 1.4.1.9). Catalysed by leucine dehydrogenase: PSF113_4858.
* 3-Methyl-2-oxobutanoic acid <=> [Dihydrolipoyllysine-residue (2-methylpropanoyl)transferase] S-(2-methylpropanoyl)dihydrolipoyllysine. 3-Methyl-2-oxobutanoic acid + Enzyme N6-(lipoyl)lysine <=> [Dihydrolipoyllysine-residue (2-methylpropanoyl)transferase] S-(2-methylpropanoyl)dihydrolipoyllysine + CO2 (R01701, EC 1.2.4.4). Catalysed by 2-oxoisovalerate dehydrogenase E1 component subunit alpha: PSF113_2346; 2-oxoisovalerate dehydrogenase E1 component subunit beta: bkdA2.
* 2-Oxobutanoate <=> 2-(alpha-Hydroxypropyl)thiamine diphosphate. 2-Oxobutanoate + Thiamin diphosphate <=> 2-(alpha-Hydroxypropyl)thiamine diphosphate + CO2 (R10996, EC 1.2.4.4). Catalysed by 2-oxoisovalerate dehydrogenase E1 component subunit alpha: PSF113_2346; 2-oxoisovalerate dehydrogenase E1 component subunit beta: bkdA2.
* 2-(alpha-Hydroxypropyl)thiamine diphosphate <=> Enzyme N6-(S-propyldihydrolipoyl)lysine. 2-(alpha-Hydroxypropyl)thiamine diphosphate + Enzyme N6-(lipoyl)lysine <=> Enzyme N6-(S-propyldihydrolipoyl)lysine + Thiamin diphosphate (R10997, EC 1.2.4.4). Catalysed by 2-oxoisovalerate dehydrogenase E1 component subunit alpha: PSF113_2346; 2-oxoisovalerate dehydrogenase E1 component subunit beta: bkdA2.
* (S)-3-Methyl-2-oxopentanoic acid <=> L-Isoleucine. L-Isoleucine + NAD+ + H2O <=> (S)-3-Methyl-2-oxopentanoic acid + Ammonia + NADH + H+ (R02196, EC 1.4.1.9). Catalysed by leucine dehydrogenase: PSF113_4858.
* (S)-3-Methyl-2-oxopentanoic acid <=> [Dihydrolipoyllysine-residue (2-methylpropanoyl)transferase] S-(2-methylbutanoyl)dihydrolipoyllysine. (S)-3-Methyl-2-oxopentanoic acid + Enzyme N6-(lipoyl)lysine <=> [Dihydrolipoyllysine-residue (2-methylpropanoyl)transferase] S-(2-methylbutanoyl)dihydrolipoyllysine + CO2 (R04225, EC 1.2.4.4). Catalysed by 2-oxoisovalerate dehydrogenase E1 component subunit alpha: PSF113_2346; 2-oxoisovalerate dehydrogenase E1 component subunit beta: bkdA2.
* (S)-2-Methylbutanoyl-CoA <=> [Dihydrolipoyllysine-residue (2-methylpropanoyl)transferase] S-(2-methylbutanoyl)dihydrolipoyllysine. (S)-2-Methylbutanoyl-CoA + Enzyme N6-(dihydrolipoyl)lysine <=> CoA + [Dihydrolipoyllysine-residue (2-methylpropanoyl)transferase] S-(2-methylbutanoyl)dihydrolipoyllysine (R03174, EC 2.3.1.168). Catalysed by 2-oxoisovalerate dehydrogenase E2 component (dihydrolipoyl transacylase): PSF113_2344.
* alpha-D-Glucose <=> D-Fructose (R00878, EC 5.3.1.5). Catalysed by xylose isomerase: PSF113_3181.
* D-Fructose <=> D-Fructose 6-phosphate. ATP + D-Fructose <=> ADP + D-Fructose 6-phosphate (R00760, EC 2.7.1.4). Catalysed by fructokinase: PSF113_2704.
